Tryptophan metabolism in Escherichia coli TW06591
Subsystem of AGORA2 Escherichia coli TW06591, a genome-scale metabolic model of Escherichia coli TW06591, version 2.01. It holds 11 reactions and 12 genes.

1. Acetyl Coenzyme A C-Acetyltransferase, EC 2.3.1.9
   2 Acetyl-CoA <=> Acetoacetyl-CoA + Coenzyme A  (cytosol)
   Genes: (ECTW06591_RS03825 or ECTW06591_RS11835) or (ECTW06591_RS09215 or ECTW06591_RS11835 or ECTW06591_RS03825)

2. anthranilate synthase, EC 4.1.3.27
   chorismate + L-glutamine => anthranilate + L-glutamate + proton + Pyruvate  (cytosol)
   Genes: 1005515.3.1458_2_5.peg or 1005515.3.1459_1.peg

3. anthranilate phosphoribosyltransferase, EC 2.4.2.18
   anthranilate + 5-Phospho-alpha-D-ribose 1-diphosphate => Diphosphate + N-(5-Phospho-D-ribosyl)anthranilate  (cytosol)
   Genes: 1005515.3.1458_2_5.peg

4. phosphoribosylanthranilate isomerase, EC 5.3.1.24
   N-(5-Phospho-D-ribosyl)anthranilate <=> 1-(2-Carboxyphenylamino)-1-deoxy-D-ribulose 5-phosphate  (cytosol)
   Genes: 1005515.3.1457_9_6.peg

5. indole-3-glycerol-phosphate synthase, EC 4.1.1.48
   1-(2-Carboxyphenylamino)-1-deoxy-D-ribulose 5-phosphate + proton => C-(3-Indolyl)-glycerol 3-phosphate + Carbon dioxide + Water  (cytosol)
   Genes: 1005515.3.1457_9_6.peg

6. tryptophan synthase (indoleglycerol phosphate), EC 4.2.1.20
   C-(3-Indolyl)-glycerol 3-phosphate + L-serine => Glyceraldehyde 3-phosphate + Water + L-tryptophan  (cytosol)
   Genes: 1005515.3.1455_10.peg or 1005515.3.1456_11.peg

7. (1S,2R)-1-C-(indol-3-yl)glycerol 3-phosphate, EC 4.2.1.20
   C-(3-Indolyl)-glycerol 3-phosphate <=> Glyceraldehyde 3-phosphate + Indole  (cytosol)
   Genes: ECTW06591_RS18585 and ECTW06591_RS18580

8. tryptophan synthase (indole), EC 4.2.1.122, 4.2.1.20
   Indole + L-serine => Water + L-tryptophan  (cytosol)
   Genes: ECTW06591_RS18585 and ECTW06591_RS18580

9. Tryptophan 2-monooxygenase, EC 1.13.12.3
   O2 + L-tryptophan => Carbon dioxide + Water + Indole-3-acetamide  (cytosol)

10. Tryptophanase (L-tryptophan) irreversible
   Water + L-tryptophan => Indole + Ammonium + Pyruvate  (cytosol)

11. anthranilate synthase 2, EC 4.1.3.27
   chorismate + Ammonium => anthranilate + Water + proton + Pyruvate  (cytosol)
   Genes: ECTW06591_RS18570 and ECTW06591_RS18565